One subsystem of cdm-no_metals_controlContext_Model (extrevaro/e-merlin), a genome-scale metabolic model of Pseudomonas putida KT2440: 9 reactions and 14 genes.
The model file names no subsystems; reactions are grouped by the subsystem or pathway that their identifiers have in BiGG, VMH, KEGG or MetaCyc, so a group may be only a fragment of its pathway.

1. L-asparaginase, EC 3.5.1.1, 3.5.1.38, 3.5.5.4
   L-Asparagine + H2O -> L-Aspartate + Ammonium  (periplasm)
   Genes: PP_2453

2. Alanine racemase, EC 5.1.1.1
   L-Alanine <-> D-Alanine  (cytosol)
   Genes: PP_3722 or PP_5269

3. D-Amino acid dehydrogenase, EC 1.4.99.1
   D-Alanine + FAD + H2O -> FADH2 + Ammonium + Pyruvate  (cytosol)
   Genes: PP_4434 or PP_5270

4. L-alanine transaminase, EC 2.6.1.2
   L-Alanine + 2-Oxoglutarate <-> L-Glutamate + Pyruvate  (cytosol)
   Genes: PP_0817 or PP_1872

5. Aspartate transaminase, EC 2.6.1.1
   2-Oxoglutarate + L-Aspartate <-> L-Glutamate + Oxaloacetate  (cytosol)
   Genes: PP_1972 or PP_3721

6. L-asparaginase, EC 3.5.1.1, 3.5.1.38, 3.5.5.4
   L-Asparagine + H2O -> L-Aspartate + Ammonium  (cytosol)
   Genes: PP_0495 or PP_1160

7. Asparagine synthase (glutamine-hydrolysing), EC 6.3.5.4
   ATP C10H12N5O13P3 + L-Aspartate + L-Glutamine + H2O -> AMP C10H12N5O7P + L-Asparagine + L-Glutamate + H+ + Diphosphate  (cytosol)
   Genes: PP_1750

8. L-aspartate oxidase, EC 1.4.3.16, 1.4.3.2
   L-Aspartate + H2O + O2 -> Hydrogen peroxide + Oxaloacetate + Ammonium  (cytosol)
   Genes: PP_1426

9. L-aspartase, EC 4.3.1.1
   L-Aspartate -> Fumarate + Ammonium  (cytosol)
   Genes: PP_5338

Genes: PP_0495, PP_1160, PP_2453, PP_1750, PP_1426, PP_5338, PP_4434, PP_5270, PP_3722, PP_5269, PP_0817, PP_1872, PP_1972, PP_3721

Subsystem: Alanine and Aspartate Metabolism